Cardiolipin Biosynthesis CL(i-15:0/17:0/17:0/22:0) (SMP0691327)

Organism: Rattus norvegicus
Category: Metabolite Pathway / Metabolic
Propagated by homology from SMP0237597

Description:
Cardiolipin (CL) is an important component of the inner mitochondrial membrane where it constitutes about 20% of the total lipid composition. It is essential for the optimal function of numerous enzymes that are involved in mitochondrial energy metabolism (Wikipedia). Cardiolipin biosynthesis occurs mainly in the mitochondria, but there also exists an alternative synthesis route for CDP-diacylglycerol that takes place in the endoplasmic reticulum. This second route may supplement this pathway. All membrane-localized enzymes are coloured dark green in the image. First, dihydroxyacetone phosphate (or glycerone phosphate) from glycolysis is used by the cytosolic enzyme glycerol-3-phosphate dehydrogenase [NAD(+)] to synthesize sn-glycerol 3-phosphate. Second, the mitochondrial outer membrane enzyme glycerol-3-phosphate acyltransferase esterifies an acyl-group to the sn-1 position of sn-glycerol 3-phosphate to form 1-acyl-sn-glycerol 3-phosphate (lysophosphatidic acid or LPA). Third, the enzyme 1-acyl-sn-glycerol-3-phosphate acyltransferase converts LPA into phosphatidic acid (PA or 1,2-diacyl-sn-glycerol 3-phosphate) by esterifying an acyl-group to the sn-2 position of the glycerol backbone. PA is then transferred to the inner mitochondrial membrane to continue cardiolipin synthesis. Fourth, magnesium-dependent phosphatidate cytidylyltransferase catalyzes the conversion of PA into CDP-diacylglycerol. Fifth, CDP-diacylglycerol--glycerol-3-phosphate 3-phosphatidyltransferase synthesizes phosphatidylglycerophosphate (PGP). Sixth, phosphatidylglycerophosphatase and protein-tyrosine phosphatase dephosphorylates PGP to form phosphatidylglycerol (PG). Last, cardiolipin synthase catalyzes the synthesis of cardiolipin by transferring a phosphatidyl group from a second CDP-diacylglycerol to PG. It requires a divalent metal cation cofactor.

References:
PMID 15057822, PMID 22673903, PMID 15489334, PMID 15632090